Gut microbiome atlas model msp_1011: Nicotinate and nicotinamide metabolism
Organism: [Clostridium] sp. CAG:557 (metagenomic species pangenome msp_1011)
8 reactions.
The model file names no subsystems; reactions are grouped by the subsystem or pathway that their identifiers have in BiGG, VMH, KEGG or MetaCyc, so a group may be only a fragment of its pathway.

1. ATP:NAD+ 2'-phosphotransferase (rxn00077), EC 2.7.1.23
   ATP + NAD => NADP + ADP  (cytosol)

2. ATP:nicotinamide-nucleotide adenylyltransferase (rxn00105), EC 2.7.7.1, 2.7.7.18
   ATP + Nicotinamide ribonucleotide <=> NAD + PPi  (cytosol)

3. N-Ribosylnicotinamide:orthophosphate ribosyltransferase (rxn01646), EC 2.4.2.1
   Phosphate + N-Ribosylnicotinamide <=> Nicotinamide + Ribose 1-phosphate  (cytosol)

4. Nicotinate D-ribonucleoside:orthophosphate ribosyltransferase (rxn01647), EC 2.4.2.1
   Phosphate + Nicotinate D-ribonucleoside <=> Niacin + Ribose 1-phosphate  (cytosol)

5. Nicotinate D-ribonucleotide:pyrophosphate phosphoribosyltransferase (rxn01265), EC 2.4.2.11
   PPi + Nicotinate ribonucleotide <=> H+ + PRPP + Niacin  (cytosol)

6. Nicotinamide-D-ribonucleotide amidohydrolase (rxn01669), EC 3.5.1.42
   H2O + Nicotinamide ribonucleotide => NH3 + Nicotinate ribonucleotide  (cytosol)

7. ATP:nicotinamide-nucleotide adenylyltransferase (rxn02155), EC 2.7.7.1, 2.7.7.18
   ATP + Nicotinate ribonucleotide <=> PPi + Deamido-NAD  (cytosol)

8. Deamido-NAD+:L-glutamine amido-ligase (AMP-forming) (rxn00190), EC 6.3.5.1
   H2O + ATP + L-Glutamine + Deamido-NAD => NAD + PPi + AMP + L-Glutamate  (cytosol)